Lysine metabolism in an organism or community that the file does not name
Subsystem of P3_B3 (Mvgnu/glyclact), a genome-scale metabolic model of an organism or community that the file does not name. It holds 6 reactions and 5 genes.
The model file names no subsystems; reactions are grouped by the subsystem or pathway that their identifiers have in BiGG, VMH, KEGG or MetaCyc, so a group may be only a fragment of its pathway.

1. L-aminoadipate-semialdehyde dehydrogenase (NADH) (AASAD3), EC 1.2.1.31
   L 2 Aminoadipate 6 semialdehyde + H2O + Nicotinamide adenine dinucleotide → L 2 Aminoadipate + 2 H+ + Nicotinamide adenine dinucleotide - reduced  (cytosol)
   Rhea 12308, 12309; KEGG R03102; MetaNetX MNXR95158

2. 2 aminoadipate transaminase (AATA), EC 2.6.1.39
   2 Oxoadipate + L-Glutamate ⇌ L 2 Aminoadipate + 2-Oxoglutarate  (cytosol)
   Genes: KONNABIK_00818 or KONNABIK_01562
   Rhea 12601, 12602; KEGG R01939; MetaNetX MNXR95160

3. 5-aminopentanoate:2-oxoglutarate aminotransferase (APTNAT), EC 2.6.1.48
   5-Aminopentanoate + 2-Oxoglutarate ⇌ L-Glutamate + 5-Oxopentanoate  (cytosol)
   Rhea 10212, 10213; KEGG R02274; MetaNetX MNXR95904

4. Glutarate-semialdehyde:NAD+ oxidoreductase (OXPTNDH), EC 1.2.1.20
   H2O + Nicotinamide adenine dinucleotide + 5-Oxopentanoate ⇌ Glutarate + 2 H+ + Nicotinamide adenine dinucleotide - reduced  (cytosol)
   Genes: KONNABIK_01169 or KONNABIK_02008
   Rhea 12064, 12065; KEGG R02401; MetaNetX MNXR102248

5. Glutaryl-CoA synthetase (GLCOAS), EC 6.2.1.6
   ATP + Coenzyme A + Glutarate → ADP + Glutaryl-CoA mitochondria + Phosphate  (cytosol)
   Genes: KONNABIK_03601
   Rhea 14169, 14170; KEGG R02402; MetaNetX MNXR100212

6. Lysine racemase (LYSRC), EC 5.1.1.5, 5.1.1.9
   L-Lysine ⇌ D-Lysine  (cytosol)
   Rhea 22864, 22865; KEGG R00460; MetaNetX MNXR101263

Genes: KONNABIK_00818, KONNABIK_01562, KONNABIK_03601, KONNABIK_01169, KONNABIK_02008